SRR9219897.asm1 (Gibbons-Lab/2021_microbiome_course_data): genome-scale metabolic model of an organism or community that the file does not name
File SRR9219897.asm1.xml.gz in the GitHub repository Gibbons-Lab/2021_microbiome_course_data.
Description: This model was built with CarveMe version 1.5.1

The model has 2391 reactions, 1434 metabolites and 759 genes. Metabolites by compartment: cytosol 927, extracellular space 271, periplasm 236.
The model file names no subsystems; reactions are grouped by the subsystem or pathway that their identifiers have in BiGG, VMH, KEGG or MetaCyc, so a group may be only a fragment of its pathway.

Subsystems (reactions, genes):
- Exchange and demand reactions: 269, 0
- Transport: 212, 202
- Transport, Inner Membrane: 211, 131
- Alternate Carbon Metabolism: 112, 97
- Glycerophospholipid metabolism: 104, 19
- Nucleotide Salvage Pathway: 98, 50
- Cofactor and Prosthetic Group Biosynthesis: 95, 79
- Transport, Outer Membrane Porin: 79, 2
- Transport, extracellular: 55, 56
- Inorganic Ion Transport and Metabolism: 52, 62
- Amino Acid Metabolism: 51, 21
- Nucleotide Metabolism: 50, 21
- Cell Envelope Biosynthesis: 46, 27
- Reactions with no subsystem: 45, 32
- Arginine and proline metabolism: 33, 21
- Purine and Pyrimidine Biosynthesis: 29, 33
- Murein Recycling: 28, 13
- Glycolysis / Gluconeogenesis: 26, 42
- Transport, Outer Membrane: 24, 0
- Methionine Metabolism: 24, 20
- Tyrosine, Tryptophan, and Phenylalanine Metabolism: 24, 28
- Pyruvate metabolism: 23, 28
- PHAs Metabolism: 22, 1
- Cofactor and Prosthetic Group Metabolism: 21, 23
- Valine, leucine, and isoleucine metabolism: 20, 10
- Carbohydrates and related molecules: 18, 13
- Cysteine Metabolism: 17, 15
- Oxidative Phosphorylation: 17, 23
- Amino acids and related molecules: 16, 9
- Butanoate metabolism: 15, 13
- Purine metabolism: 15, 10
- Threonine and Lysine Metabolism: 15, 19
- Fatty Acid Metabolism: 15, 5
- Pentose phosphate pathway: 14, 19
- Carbohydrate Metabolism: 13, 13
- Membrane Lipid Metabolism: 13, 11
- Murein Biosynthesis: 13, 6
- Lipid Metabolism: 12, 7
- Folate Metabolism: 12, 11
- ATP-driven transport: 12, 18
- Histidine metabolism: 12, 3
- Glycine and Serine Metabolism: 11, 15
- Nucleotides and nucleic acids: 10, 7
- Xenobiotic tolerance: 10, 3
- Alanine and Aspartate Metabolism: 9, 16
- Nitrogen metabolism: 9, 8
- Transport of unknown mechanism: 8, 1
- Citric Acid Cycle: 8, 9
- Iron uptake and metabolism: 8, 4
- Pyrimidine metabolism: 8, 6
- Valine, leucine and isoleucine degradation: 8, 8
- Glutamate metabolism: 8, 14
- Metabolite Repair: 8, 1
- Alternate Carbon, Levulinate Metabolism: 7, 1
- Starch and sucrose metabolism: 7, 9
- Methylglyoxal Metabolism: 7, 13
- Lysine metabolism: 7, 3
- Secondary transporters: 7, 6
- Glycine, serine and threonine metabolism: 7, 9
- Fructose and mannose metabolism: 7, 12
- Sterol Biosynthesis: 7, 4
- Central Metabolism: 6, 3
- Transport, ABC system: 6, 10
- Vitamins and Cofactor Biosynthesis: 6, 2
- Nucleotides: 6, 4
- Alternate Carbon and Nitrogen source, Amines and Polyamines Metabolism: 6, 2
- Pyrimidine catabolism: 6, 2
- Galactose metabolism: 6, 5
- Folate biosynthesis: 6, 1
- Aromatic Compounds Degradation, B Ketoadipate pathway: 5, 1
- Energy Production and Conversion: 5, 6
- PEP-dependent transporter: 5, 16
- Cell Wall/Membrane/Envelope Metabolism: 5, 5
- Glyoxylate and dicarboxylate metabolism: 5, 9
- Fatty acid activation: 5, 3
- Lipids: 4, 7
- Selenoamino acid metabolism: 4, 3
- Redox Metabolism: 4, 5
- Phenylalanine, tyrosine and tryptophan biosynthesis: 4, 4
- Propanoate metabolism: 4, 2
- Aromatic Compound degradation: 4, 2
- Transport, solvent extrusion: 4, 2
- Membrane bioenergetics: 4, 6
- Fatty acid synthesis: 4, 8
- Mannan Metabolism: 4, 1
- Xylan Metabolism: 4, 1
- Glyoxylate Metabolism: 4, 5
- Anaplerotic Reactions: 4, 4
- Vitamin B6 metabolism: 4, 1
- Riboflavin metabolism: 3, 4
- Purine metabolism (De novo): 3, 4
- Glycerolipid metabolism: 3, 6
- Other Amino Acid Metabolism: 3, 3
- Nicotinate and nicotinamide metabolism: 3, 3
- Cell Envelope Biosynthesis, Cellulose Metabolism: 3, 1
- Lysine biosynthesis: 3, 4
- One carbon pool by folate: 3, 2
- Polyprenyl Metabolism: 3, 2
- Phosphate and sulfur: 3, 0
- Terpenoid backbone biosynthesis: 3, 2
- Inositol phosphate metabolism: 3, 2
- NAD Metabolism: 3, 3
- Ubiquinone and other terpenoid-quinone biosynthesis: 2, 1
- Benzoate degradation: 2, 3
- Stickland Reaction: 2, 4
- Tryptophan metabolism: 2, 5
- Lysine degradation: 2, 0
- ROS Detoxification: 2, 2
- Cholesterol metabolism: 2, 4
- Putative Transporters: 2, 1
- Glucan Metabolism: 2, 1
- Glutathione metabolism: 2, 1
- Biomass and maintenance functions: 2, 3
- TCA cycle: 2, 7
- Gluconeogenesis: 2, 2
- Aromatic Compounds Degradation, Phenylacetyl CoA Catabolom: 2, 1
- Thiamine metabolism: 2, 2
- Aminosugar metabolism: 2, 4
- 1 2 Propanediol Catabolism: 1, 0
- Urea cycle and metabolism of amino groups: 1, 0
- PHB byosynthesis: 1, 1
- Aminosugars metabolism: 1, 1
- Amino acid metabolism: Valine, Leucine and Isoleucine biosynthesis: 1, 2
- Alternate Carbon, Butanediol Metabolism: 1, 2
- Pyruvate Met: 1, 1
- Vitamins & Cofactor Biosynthesis: 1, 0
- Coenzymes and prosthetic groups: 1, 1
- IMP Biosynthesis: 1, 2
- Cofactor and Prosthetic Group Biosynthesis, Pantothenate and CoA Biosynthesis: 1, 1
- Sulfur metabolism: 1, 1
- Pentose and glucuronate interconversions: 1, 2
- ARG transport: 1, 1
- Alternate Carbon and Nitrogen source, Ectoine Metabolism: 1, 1
- Alternate Carbon and Nitrogen source, D Amino acids Metabolism: 1, 0
- Pyrimidine Biosynthesis: 1, 1
- Alternate Carbon, Ascorbate and Aldarate Metabolism: 1, 1
- Methionine Salvage: 1, 0
- Fatty Acid Degradation: 1, 3
- Vitamin B12 and protoheme metabolism: 1, 0
- Teichoic acid biosynthesis: 1, 1
- Sulfite metabolism: 1, 0
- Citrate cycle (TCA cycle): 1, 0
- ICIT transport: 1, 1
- Fatty acid elongation: 1, 8
- L-alpha-aminoadipic acid (L-AAA) biosynthesis: 1, 0
- Laminarine Metabolism: 1, 1
- Membrane Metabolism: 1, 1
- Cofactor and Prosthetic Group Biosynthesis, Terpenoid backbone biosynthesis: 1, 1
- Alanine, aspartate and glutamate metabolism: 1, 0
- Other: 1, 0
- ORN transport: 1, 1
- Phenylalanine metabolism: 1, 0
- Aromatic Compounds Degradation, Homogentisate pathway: 1, 0
- Pantothenate and CoA biosynthesis: 1, 0
- CoA Biosynthesis: 1, 1
- Translation: 1, 2
- Raffinose Metabolism: 1, 1
- Oxidoreduction of electron transfer metabolites: 1, 2
- MAL transport: 1, 0
- Amino sugar and nucleotide sugar metabolism: 1, 1
- Channel-type facilitator: 1, 4

Biomass reaction Biomass reaction: 0.000223 10-Formyltetrahydrofolate + 0.513689 L-Alanine + 0.000223 S-Adenosyl-L-methionine + 0.295792 L-Arginine + 0.241055 L-Asparagine + 0.241055 L-Aspartate + 54.1248 ATP + 0.005205 Calcium + 0.005205 Chloride + 0.000576 Coenzyme A + 0.0001 Co2+ + 0.133508 CTP + 0.000709 Copper + 0.09158 L-Cysteine + 0.026166 DATP + 0.027017 DCTP + 0.027017 DGTP + 0.026166 DTTP + 0.000223 Flavin adenine dinucleotide oxidized + 0.006715 Fe2+ + 0.007808 Iron (Fe3+) + 0.26316 L-Glutamine + 0.26316 L-Glutamate + 0.612638 Glycine + 0.215096 GTP + 48.6015 H2O + 0.094738 L-Histidine + 0.290529 L-Isoleucine + 0.195193 Potassium + 0.450531 L-Leucine + 0.343161 L-Lysine + 0.153686 L-Methionine + 0.008675 Magnesium + 0.000223 5,10-Methylenetetrahydrofolate + 0.000691 Manganese + 0.0001 Menaquinol 8 + 0.001831 Nicotinamide adenine dinucleotide + 0.000447 Nicotinamide adenine dinucleotide phosphate + 0.185265 L-Phenylalanine + 0.221055 L-Proline + 0.000223 Pyridoxal 5'-phosphate + 0.000223 Riboflavin C17H20N4O6 + 0.215792 L-Serine + 0.004338 Sulfate + 0.000223 5,6,7,8-Tetrahydrofolate + 0.000223 Thiamine diphosphate + 0.253687 L-Threonine + 0.056843 L-Tryptophan + 0.137896 L-Tyrosine + 0.1 Undecaprenyl-diphospho-N-acetylmuramoyl-(N-acetylglucosamine)-L-ala-D-glu-meso-2,6-diaminopimeloyl-D-ala-D-ala + 0.144104 UTP + 0.423162 L-Valine + 0.000341 Zinc => 53.95 ADP + 53.95 H+ + 53.9457 Phosphate + 0.773903 Diphosphate